iEC1364_W_unique_nar7glu (ivanmm25/FLYCOP_tools): Tyrosine, Tryptophan, and Phenylalanine Metabolism
Organism: an organism or community that the file does not name
24 reactions and 26 genes.
The model file names no subsystems; reactions are grouped by the subsystem or pathway that their identifiers have in BiGG, VMH, KEGG or MetaCyc, so a group may be only a fragment of its pathway.

1. 3-deoxy-D-arabino-heptulosonate 7-phosphate synthetase (DDPA), EC 2.5.1.54
   H2O + Phosphoenolpyruvate + D-Erythrose 4-phosphate -> Phosphate + 2-Dehydro-3-deoxy-D-arabino-heptonate 7-phosphate  (cytosol)
   Genes: ECW_m2829 or ECW_m0809 or ECW_m1873

2. 3-dehydroquinate synthase (DHQS), EC 4.2.3.4
   2-Dehydro-3-deoxy-D-arabino-heptonate 7-phosphate -> Phosphate + 3-Dehydroquinate  (cytosol)
   Genes: ECW_m3644

3. 3-dehydroquinate dehydratase, irreversible (DHQTi), EC 4.2.1.10
   3-Dehydroquinate -> H2O + 3-Dehydroshikimate  (cytosol)
   Genes: ECW_m1862

4. Shikimate dehydrogenase (SHK3Dr), EC 1.1.1.25, 1.1.1.282
   H+ + NADPH + 3-Dehydroshikimate <-> NADP+ + Shikimate  (cytosol)
   Genes: ECW_m1861 or ECW_m3549

5. Shikimate kinase (SHKK), EC 2.7.1.71
   ATP + Shikimate -> ADP + H+ + Shikimate 5-phosphate  (cytosol)
   Genes: ECW_m3645 or ECW_m0458

6. 3-phosphoshikimate 1-carboxyvinyltransferase (PSCVT), EC 2.5.1.19
   Phosphoenolpyruvate + Shikimate 5-phosphate <-> Phosphate + 5-O-(1-Carboxyvinyl)-3-phosphoshikimate  (cytosol)
   Genes: ECW_m1018

7. Chorismate synthase (CHORS), EC 4.2.3.5
   5-O-(1-Carboxyvinyl)-3-phosphoshikimate -> Chorismate + Phosphate  (cytosol)
   Genes: ECW_m2518

8. Anthranilate synthase (ANS), EC 4.1.3.27
   L-Glutamine + Chorismate -> L-Glutamate + H+ + Anthranilate + Pyruvate  (cytosol)
   Genes: ECW_m1355 and ECW_m1356

9. Acetyl-CoA:anthranilate acetyltransferase (ACANTHAT)
   Acetyl-CoA + Anthranilate -> CoA + N-Acetylanthranilate  (cytosol)
   Genes: ECW_m1591

10. Anthranilate phosphoribosyltransferase (ANPRT), EC 2.4.2.18
   Anthranilate + 5-Phospho-alpha-D-ribose 1-diphosphate -> Diphosphate + N-(5-Phospho-D-ribosyl)anthranilate  (cytosol)
   Genes: ECW_m1355

11. Phosphoribosylanthranilate isomerase (irreversible) (PRAIi), EC 5.3.1.24
   N-(5-Phospho-D-ribosyl)anthranilate -> 1-(2-Carboxyphenylamino)-1-deoxy-D-ribulose 5-phosphate  (cytosol)
   Genes: ECW_m1354

12. Indole-3-glycerol-phosphate synthase (IGPS), EC 4.1.1.48
   H+ + 1-(2-Carboxyphenylamino)-1-deoxy-D-ribulose 5-phosphate -> H2O + CO2 + C'-(3-Indolyl)-glycerol 3-phosphate  (cytosol)
   Genes: ECW_m1354

13. Tryptophan synthase (indoleglycerol phosphate) (TRPS1), EC 4.2.1.20
   L-Serine + C'-(3-Indolyl)-glycerol 3-phosphate -> H2O + L-Tryptophan + Glyceraldehyde 3-phosphate  (cytosol)
   Genes: ECW_m1352 and ECW_m1353

14. Tryptophanase (L-tryptophan) (TRPAS2), EC 4.1.99.1
   H2O + L-Tryptophan <-> Ammonium + Pyruvate + Indole  (cytosol)
   Genes: ECW_m4007

15. Tryptophan synthase (indole) (TRPS2), EC 4.2.1.122, 4.2.1.20
   L-Serine + Indole -> H2O + L-Tryptophan  (cytosol)
   Genes: ECW_m1352 and ECW_m1353

16. Tryptophan synthase (indoleglycerol phosphate) (TRPS3), EC 4.1.2.8, 4.2.1.20
   C'-(3-Indolyl)-glycerol 3-phosphate -> Glyceraldehyde 3-phosphate + Indole  (cytosol)
   Genes: ECW_m1352 and ECW_m1353

17. Phenylalanine transaminase (PHETA1), EC 2.6.1.1, 2.6.1.5, 2.6.1.57
   L-Phenylalanine + 2-Oxoglutarate <-> L-Glutamate + Phenylpyruvate  (cytosol)
   Genes: ECW_m4419 or ECW_m1038 or ECW_m4069

18. Tyrosine transaminase (TYRTA), EC 2.6.1.1, 2.6.1.5, 2.6.1.57
   L-Tyrosine + 2-Oxoglutarate <-> L-Glutamate + 3-(4-Hydroxyphenyl)pyruvate  (cytosol)
   Genes: ECW_m4419 or ECW_m1038

19. Chorismate mutase (CHORM), EC 5.4.99.5
   Chorismate -> Prephenate  (cytosol)
   Genes: ECW_m2827 or ECW_m2828

20. Prephenate dehydrogenase (PPND), EC 1.3.1.12
   NAD+ + Prephenate -> NADH + CO2 + 3-(4-Hydroxyphenyl)pyruvate  (cytosol)
   Genes: ECW_m2828

21. Prephenate dehydratase (PPNDH), EC 4.2.1.51, 4.2.1.91
   H+ + Prephenate -> H2O + CO2 + Phenylpyruvate  (cytosol)
   Genes: ECW_m2827

22. Quinate dehydrogenase (QUINDH), EC 1.1.1.24, 1.1.1.282
   NAD+ + Quinate <-> NADH + 2 H+ + 3-Dehydroquinate  (cytosol)
   Genes: ECW_m1861

23. Phospho-L-tyrosine phosphatase (periplasmic) (TYRPpp)
   H2O + Phosphotyrosine -> Phosphate + L-Tyrosine  (periplasm)
   Genes: ECW_m4420

24. Amidase (AMID3), EC 3.5.1.4
   H2O + Indole 3 acetamide -> Ammonium + Indole 3 acetate  (cytosol)
   Genes: ECW_m0680 or ECW_m0976

Genes: ECW_m1591, ECW_m1355, ECW_m1356, ECW_m2827, ECW_m2828, ECW_m2518, ECW_m3644, ECW_m1862, ECW_m2829, ECW_m0809, ECW_m1873, ECW_m1354, ECW_m4419, ECW_m1038, ECW_m4069, ECW_m1018, ECW_m1861, ECW_m3549, ECW_m3645, ECW_m0458, ECW_m1352, ECW_m1353, ECW_m4007, ECW_m4420, ECW_m0680, ECW_m0976